NceranaePA08_1199 (maureencarey/paradigm): Transport, extracellular
Organism: an organism or community that the file does not name
50 reactions and 6 genes.
The model file names no subsystems; reactions are grouped by the subsystem or pathway that their identifiers have in BiGG, VMH, KEGG or MetaCyc, so a group may be only a fragment of its pathway.

1. Ergosterol reversible transport
   Ergosterol [extracellular space] => Ergosterol [cytosol]
   Genes: AAJ76_210008340-t41_1-p1

2. H2O transport via diffusion
   H2O [extracellular space] => H2O [cytosol]
   Genes: AAJ76_400090413-t41_1-p1 (can also be spontaneous)

3. Zymosterol reversible transport
   Zymosterol [extracellular space] => Zymosterol [cytosol]
   Genes: AAJ76_210008340-t41_1-p1

4. CAATPS
   ATP [cytosol] + 2 Calcium [cytosol] + H2O [cytosol] => ADP [cytosol] + 2 Calcium [extracellular space] + H+ [extracellular space] + Phosphate [cytosol]
   Genes: AAJ76_3500034361-t41_1-p1

5. Aminophospholipid translocase (pe1801829Z12Z), extracellular
   ATP [cytosol] + H2O [cytosol] + Phosphatidylethanolamine (18:0/18:2(9Z,12Z)) [cytosol] => ADP [cytosol] + H+ [cytosol] + Phosphatidylethanolamine (18:0/18:2(9Z,12Z)) [extracellular space] + Phosphate [cytosol]
   Genes: AAJ76_400009335-t41_1-p1 or AAJ76_600067730-t41_1-p1

6. Aminophospholipid translocase (pe18111Z1829Z12Z), extracellular
   ATP [cytosol] + H2O [cytosol] + Phosphatidylethanolamine (18:1(11Z)/18:2(9Z,12Z)) [cytosol] => ADP [cytosol] + H+ [cytosol] + Phosphatidylethanolamine (18:1(11Z)/18:2(9Z,12Z)) [extracellular space] + Phosphate [cytosol]
   Genes: AAJ76_400009335-t41_1-p1 or AAJ76_600067730-t41_1-p1

7. Aminophospholipid translocase (pe18111Z1835Z9Z12Z), extracellular
   ATP [cytosol] + H2O [cytosol] + Phosphatidylethanolamine (18:1(11Z)/18:3(5Z,9Z,12Z)) [cytosol] => ADP [cytosol] + H+ [cytosol] + Phosphatidylethanolamine (18:1(11Z)/18:3(5Z,9Z,12Z)) [extracellular space] + Phosphate [cytosol]
   Genes: AAJ76_400009335-t41_1-p1 or AAJ76_600067730-t41_1-p1

8. Aminophospholipid translocase (pe1819Z1819Z), extracellular
   ATP [cytosol] + H2O [cytosol] + Phosphatidylethanolamine (18:1(9Z)/18:1(9Z)) [cytosol] => ADP [cytosol] + H+ [cytosol] + Phosphatidylethanolamine (18:1(9Z)/18:1(9Z)) [extracellular space] + Phosphate [cytosol]
   Genes: AAJ76_400009335-t41_1-p1 or AAJ76_600067730-t41_1-p1

9. Aminophospholipid translocase (pe1819Z1845Z9Z12Z15Z), extracellular
   ATP [cytosol] + H2O [cytosol] + Phosphatidylethanolamine (18:1(9Z)/18:4(5Z,9Z,12Z,15Z)) [cytosol] => ADP [cytosol] + H+ [cytosol] + Phosphatidylethanolamine (18:1(9Z)/18:4(5Z,9Z,12Z,15Z)) [extracellular space] + Phosphate [cytosol]
   Genes: AAJ76_400009335-t41_1-p1 or AAJ76_600067730-t41_1-p1

10. Aminophospholipid translocase (pgp18111Z160), extracellular
   ATP [cytosol] + H2O [cytosol] + Phosphatidylglycerophosphate (1-(11Z)-octadecenoyl,2-hexadecanoyl, 18:1(11Z)/16:0) [cytosol] => ADP [cytosol] + H+ [cytosol] + Phosphatidylglycerophosphate (1-(11Z)-octadecenoyl,2-hexadecanoyl, 18:1(11Z)/16:0) [extracellular space] + Phosphate [cytosol]
   Genes: AAJ76_400009335-t41_1-p1 or AAJ76_600067730-t41_1-p1

11. Fecosterol reversible transport
   Fecosterol [extracellular space] => Fecosterol [cytosol]
   Genes: AAJ76_210008340-t41_1-p1

12. Aminophospholipid translocase (pail1819Z160), extracellular
   ATP [cytosol] + H2O [cytosol] + 1-Phosphatidyl-D-myo-inositol (1-(9Z)-octadecenoyl,2-hexadecanoyl, 18:1(9Z)/16:0) [cytosol] => ADP [cytosol] + H+ [cytosol] + 1-Phosphatidyl-D-myo-inositol (1-(9Z)-octadecenoyl,2-hexadecanoyl, 18:1(9Z)/16:0) [extracellular space] + Phosphate [cytosol]
   Genes: AAJ76_400009335-t41_1-p1 or AAJ76_600067730-t41_1-p1

13. Aminophospholipid translocase (pe1801819Z), extracellular
   ATP [cytosol] + H2O [cytosol] + Phosphatidylethanolamine (18:0/18:1(9Z)) [cytosol] => ADP [cytosol] + H+ [cytosol] + Phosphatidylethanolamine (18:0/18:1(9Z)) [extracellular space] + Phosphate [cytosol]
   Genes: AAJ76_400009335-t41_1-p1 or AAJ76_600067730-t41_1-p1

14. Aminophospholipid translocase (pe1819Z1829Z12Z), extracellular
   ATP [cytosol] + H2O [cytosol] + Phosphatidylethanolamine (18:1(9Z)/18:2(9Z,12Z)) [cytosol] => ADP [cytosol] + H+ [cytosol] + Phosphatidylethanolamine (18:1(9Z)/18:2(9Z,12Z)) [extracellular space] + Phosphate [cytosol]
   Genes: AAJ76_400009335-t41_1-p1 or AAJ76_600067730-t41_1-p1

15. Aminophospholipid translocase (pg18111Z160), extracellular
   ATP [cytosol] + H2O [cytosol] + Phosphatidylglycerol (1-(11Z)-octadecenoyl,2-hexadecanoyl, 18:1(11Z)/16:0) [cytosol] => ADP [cytosol] + H+ [cytosol] + Phosphatidylglycerol (1-(11Z)-octadecenoyl,2-hexadecanoyl, 18:1(11Z)/16:0) [extracellular space] + Phosphate [cytosol]
   Genes: AAJ76_400009335-t41_1-p1 or AAJ76_600067730-t41_1-p1

16. Aminophospholipid translocase (pg1819Z160), extracellular
   ATP [cytosol] + H2O [cytosol] + Phosphatidylglycerol (1-(9Z)-octadecenoyl,2-hexadecanoyl, 18:1(9Z)/16:0) [cytosol] => ADP [cytosol] + H+ [cytosol] + Phosphatidylglycerol (1-(9Z)-octadecenoyl,2-hexadecanoyl, 18:1(9Z)/16:0) [extracellular space] + Phosphate [cytosol]
   Genes: AAJ76_400009335-t41_1-p1 or AAJ76_600067730-t41_1-p1

17. Aminophospholipid translocase (pgp1819Z160), extracellular
   ATP [cytosol] + H2O [cytosol] + Phosphatidylglycerophosphate (1-(9Z)-octadecenoyl,2-hexadecanoyl, 18:1(9Z)/16:0) [cytosol] => ADP [cytosol] + H+ [cytosol] + Phosphatidylglycerophosphate (1-(9Z)-octadecenoyl,2-hexadecanoyl, 18:1(9Z)/16:0) [extracellular space] + Phosphate [cytosol]
   Genes: AAJ76_400009335-t41_1-p1 or AAJ76_600067730-t41_1-p1

18. Episterol reversible transport
   Episterol [extracellular space] => Episterol [cytosol]
   Genes: AAJ76_210008340-t41_1-p1

19. Sodium proton antiporter  HNA is 11
   H+ [extracellular space] + Sodium [cytosol] => H+ [cytosol] + Sodium [extracellular space]
   Genes: AAJ76_3700015785-t41_1-p1

20. Aminophospholipid translocase (pe1801835Z9Z12Z), extracellular
   ATP [cytosol] + H2O [cytosol] + Phosphatidylethanolamine (18:0/18:3(5Z,9Z,12Z)) [cytosol] => ADP [cytosol] + H+ [cytosol] + Phosphatidylethanolamine (18:0/18:3(5Z,9Z,12Z)) [extracellular space] + Phosphate [cytosol]
   Genes: AAJ76_400009335-t41_1-p1 or AAJ76_600067730-t41_1-p1

21. Aminophospholipid translocase (pe1801845Z9Z12Z15Z), extracellular
   ATP [cytosol] + H2O [cytosol] + Phosphatidylethanolamine (18:0/18:4(5Z,9Z,12Z,15Z)) [cytosol] => ADP [cytosol] + H+ [cytosol] + Phosphatidylethanolamine (18:0/18:4(5Z,9Z,12Z,15Z)) [extracellular space] + Phosphate [cytosol]
   Genes: AAJ76_400009335-t41_1-p1 or AAJ76_600067730-t41_1-p1

22. Aminophospholipid translocase (pe18111Z1819Z), extracellular
   ATP [cytosol] + H2O [cytosol] + Phosphatidylethanolamine (18:1(11Z)/18:1(9Z)) [cytosol] => ADP [cytosol] + H+ [cytosol] + Phosphatidylethanolamine (18:1(11Z)/18:1(9Z)) [extracellular space] + Phosphate [cytosol]
   Genes: AAJ76_400009335-t41_1-p1 or AAJ76_600067730-t41_1-p1

23. Aminophospholipid translocase (pe18111Z1845Z9Z12Z15Z), extracellular
   ATP [cytosol] + H2O [cytosol] + Phosphatidylethanolamine (18:1(11Z)/18:4(5Z,9Z,12Z,15Z)) [cytosol] => ADP [cytosol] + H+ [cytosol] + Phosphatidylethanolamine (18:1(11Z)/18:4(5Z,9Z,12Z,15Z)) [extracellular space] + Phosphate [cytosol]
   Genes: AAJ76_400009335-t41_1-p1 or AAJ76_600067730-t41_1-p1

24. Aminophospholipid translocase (pe1829Z12Z1835Z9Z12Z), extracellular
   ATP [cytosol] + H2O [cytosol] + Phosphatidylethanolamine (18:2(9Z,12Z)/18:3(5Z,9Z,12Z)) [cytosol] => ADP [cytosol] + H+ [cytosol] + Phosphatidylethanolamine (18:2(9Z,12Z)/18:3(5Z,9Z,12Z)) [extracellular space] + Phosphate [cytosol]
   Genes: AAJ76_400009335-t41_1-p1 or AAJ76_600067730-t41_1-p1

25. ATPase  cytosolic, EC 3.6.4.11, 3.6.3.27, 3.6.4.2, 3.6.3.15, 3.6.4.4, 3.6.3.12, 3.6.3.20, 3.6.4.9, 3.6.3.25, 3.6.3.28, 3.6.3.22, 3.6.3.5, 3.6.3.37, 3.6.3.50, 3.6.3.51, 3.6.3.6, 3.6.3.7, 3.6.4.12, 3.6.3.46, 3.6.4.3, 3.6.4.6, 3.6.3.1, 3.6.3.9, 3.6.3.19, 3.6.3.39, 3.6.3.54, 3.6.4.10, 3.6.1.3, 3.6.4.8, 3.6.3.38, 3.6.3.26, 3.6.3.3, 3.6.3.2, 3.6.3.23, 3.6.3.21, 3.6.3.29, 3.6.3.42, 3.6.3.17, 3.6.3.40, 3.6.3.32, 3.6.3.43, 3.6.3.47, 3.6.3.30, 3.6.3.31, 3.6.3.44, 3.6.3.4, 3.6.1.8, 3.6.3.48, 3.6.3.53, 3.6.4.1, 3.6.3.8, 3.6.4.5, 3.6.3.18, 3.6.3.24, 3.6.1.5, 3.6.3.36, 3.6.3.14, 3.6.3.34, 3.6.3.41, 3.6.3.35, 3.6.4.7, 3.6.3.33, 3.6.3.52, 3.6.4.13, 3.6.3.10, 3.6.3.11, 3.6.3.16, 3.6.1.15, 3.6.3.49
   ATP [cytosol] + H2O [cytosol] => ADP [cytosol] + H+ [extracellular space] + Phosphate [cytosol]
   Genes: AAJ76_3500034361-t41_1-p1

26. Lanosterol reversible transport
   Lanosterol [extracellular space] => Lanosterol [cytosol]
   Genes: AAJ76_210008340-t41_1-p1

27. Aminophospholipid translocase (pail18111Z160), extracellular
   ATP [cytosol] + H2O [cytosol] + 1-Phosphatidyl-D-myo-inositol (1-(11Z)-octadecenoyl,2-hexadecanoyl, 18:1(11Z)/16:0) [cytosol] => ADP [cytosol] + H+ [cytosol] + 1-Phosphatidyl-D-myo-inositol (1-(11Z)-octadecenoyl,2-hexadecanoyl, 18:1(11Z)/16:0) [extracellular space] + Phosphate [cytosol]
   Genes: AAJ76_400009335-t41_1-p1 or AAJ76_600067730-t41_1-p1

28. Aminophospholipid translocase (pe1819Z1835Z9Z12Z), extracellular
   ATP [cytosol] + H2O [cytosol] + Phosphatidylethanolamine (18:1(9Z)/18:3(5Z,9Z,12Z)) [cytosol] => ADP [cytosol] + H+ [cytosol] + Phosphatidylethanolamine (18:1(9Z)/18:3(5Z,9Z,12Z)) [extracellular space] + Phosphate [cytosol]
   Genes: AAJ76_400009335-t41_1-p1 or AAJ76_600067730-t41_1-p1

29. H+/K+ gastric/non-gastric P-ATPase and ABC ATPase, EC 3.6.3.10, 3.6.3.12
   ATP [cytosol] + H2O [cytosol] + Potassium [extracellular space] => ADP [cytosol] + H+ [extracellular space] + Potassium [cytosol] + Phosphate [cytosol]

30. Uptake of Hexadecanoate by the enterocytes, EC 6.2.1.3
   ATP [cytosol] + Coenzyme A [cytosol] + Hexadecanoate (n-C16:0) [extracellular space] => AMP [cytosol] + Palmitoyl-CoA (n-C16:0CoA) [cytosol] + Diphosphate [cytosol]

31. Ferrous iron uptake (GTP-dependent), plasma membrane
   Fe2+ [extracellular space] + GTP [cytosol] + H2O [cytosol] => Fe2+ [cytosol] + GDP [cytosol] + H+ [cytosol] + Phosphate [cytosol]

32. Ca ATPase
   ATP [cytosol] + Calcium [cytosol] + H2O [cytosol] => ADP [cytosol] + Calcium [extracellular space] + H+ [extracellular space] + Phosphate [cytosol]

33. Maltopentaose transport via ABC system
   ATP [cytosol] + H2O [cytosol] + Maltopentaose [extracellular space] => ADP [cytosol] + H+ [cytosol] + Maltopentaose [cytosol] + Phosphate [cytosol]

34. ATP-binding Cassette (ABC) TCDB:3.A.1.208.15
   ATP [cytosol] + Reduced glutathione [cytosol] + H2O [cytosol] => ADP [cytosol] + Reduced glutathione [extracellular space] + H+ [cytosol] + Phosphate [cytosol]

35. Heme Transport by ABCg2
   ATP [cytosol] + H2O [cytosol] + Protoheme C34H30FeN4O4 [cytosol] => ADP [cytosol] + H+ [cytosol] + Protoheme C34H30FeN4O4 [extracellular space] + Phosphate [cytosol]

36. Zinc (Zn2+)-Iron (Fe2+) Permease (Zip), Tcdb:2.A.55.2.3
   H+ [extracellular space] + Zinc [extracellular space] => H+ [cytosol] + Zinc [cytosol]

37. Maltotetraose transport via ABC system, EC 3.6.3
   ATP [cytosol] + H2O [cytosol] + Maltotetraose [extracellular space] => ADP [cytosol] + H+ [cytosol] + Maltotetraose [cytosol] + Phosphate [cytosol]

38. Uptake of uptake of Hexadecanoate by the enterocytes by the enterocytes
   ATP [cytosol] + Coenzyme A [cytosol] + Tetradecanoate (n-C14:0) [extracellular space] => AMP [cytosol] + Diphosphate [cytosol] + Tetradecanoyl-CoA (n-C14:0CoA) [cytosol]

39. Amino Acid-Polyamine-Organocation (APC) TCDB:2.A.3.8.1
   L-Cysteine [cytosol] + L-Tryptophan [extracellular space] => L-Cysteine [extracellular space] + L-Tryptophan [cytosol]

40. S adenosyl L methionine transport in via proton symport
   S-Adenosyl-L-methionine [extracellular space] + H+ [extracellular space] => S-Adenosyl-L-methionine [cytosol] + H+ [cytosol]

41. Major Facilitator(MFS) TCDB:2.A.1.44.1
   L-Threonine [extracellular space] => L-Threonine [cytosol]

42. L lysine reversible transport via proton symport
   H+ [extracellular space] + L-Lysine [extracellular space] <=> H+ [cytosol] + L-Lysine [cytosol]

43. Amino Acid-Polyamine-Organocation (APC) TCDB:2.A.3.8.15
   L-Cysteine [cytosol] + L-Histidine [extracellular space] => L-Cysteine [extracellular space] + L-Histidine [cytosol]

44. Oxidized glutathione irreversible uniport
   Oxidized glutathione [extracellular space] => Oxidized glutathione [cytosol]

45. L-valine transport via diffusion (extracellular to cytosol)
   L-Valine [extracellular space] => L-Valine [cytosol]

46. Sulfate transport, extracellular
   2 H+ [cytosol] + Sulfate [cytosol] => 2 H+ [extracellular space] + Sulfate [extracellular space]

47. Glucose transport  uniport
   D-Glucose [extracellular space] <=> D-Glucose [cytosol]

48. Y+LAT2 Utilized transport
   L-Cysteine [cytosol] + L-Leucine [extracellular space] + Sodium [extracellular space] => L-Cysteine [extracellular space] + L-Leucine [cytosol] + Sodium [cytosol]

49. PAP reversible uniport
   Adenosine 3',5'-bisphosphate [extracellular space] <=> Adenosine 3',5'-bisphosphate [cytosol]

50. Folate Transport via Anion Antiport
   Folate [extracellular space] + H2O [cytosol] => Folate [cytosol] + H2O [extracellular space]

Genes: AAJ76_210008340-t41_1-p1, AAJ76_400090413-t41_1-p1, AAJ76_3500034361-t41_1-p1, AAJ76_400009335-t41_1-p1, AAJ76_600067730-t41_1-p1, AAJ76_3700015785-t41_1-p1